One subsystem of 1349.244 (emmamglass/PATHGENN), a genome-scale metabolic model of Streptococcus uberis: 13 reactions and 11 genes.
The model file names no subsystems; reactions are grouped by the subsystem or pathway that their identifiers have in BiGG, VMH, KEGG or MetaCyc, so a group may be only a fragment of its pathway.
Gene identifiers with a prefix, such as sub:SUB0769, appear to be sequence matches in KEGG and can belong to other species.

1. Hydroxymethylglutaryl-Coa Reductase, EC 1.1.1.88
   Mevalonic acid + 2 NAD + CoA <-> HMG-CoA + 2 NADH + 2 H+  (cytosol)
   Genes: sub:SUB0769

2. Atp:(R)-5-Phosphomevalonate Phosphotransferase, EC 2.7.4.2
   5-phosphomevalonate + ATP + H+ <-> 5-diphosphomevalonate + ADP  (cytosol)
   Genes: sub:SUB0767

3. Atp:(R)-5-Diphosphomevalonate Carboxy-Lyase (Adding Atp; Isopentenyl-Diphosphate-Forming), EC 4.1.1.33
   5-diphosphomevalonate + ATP -> Isopentenyldiphosphate + ADP + Phosphate + CO2  (cytosol)
   Genes: sub:SUB0766

4. (2E,6E)-farnesyl diphosphate synthase, EC 2.5.1.10
   Isopentenyldiphosphate + Geranyldiphosphate -> Farnesyldiphosphate + PPi + H+  (cytosol)
   Genes: sub:SUB1274

5. Trans,Trans-Farnesyl-Diphosphate:Isopentenyl-Diphosphate Farnesyltranstransferase, EC 2.5.1.29
   Isopentenyldiphosphate + Farnesyldiphosphate -> Geranylgeranyl diphosphate + PPi + H+  (cytosol)
   Genes: sub:SUB1274

6. Heppp Synthase, EC 2.5.1.30
   4 Isopentenyldiphosphate + Farnesyldiphosphate -> all-trans-Heptaprenyl diphosphate + 4 PPi + 4 H+  (cytosol)
   Genes: sub:SUB0108

7. (2E,6E)-farnesyl diphosphate synthetase, EC 2.5.1.1
   DMAPP + Isopentenyldiphosphate -> PPi + H+ + Geranyldiphosphate  (cytosol)
   Genes: sub:SUB1274

8. Isopentenylpyrophosphate Isomerase, EC 5.3.3.2
   Isopentenyldiphosphate <-> DMAPP  (cytosol)
   Genes: sub:SUB0768 or mtab:MTABA_v1c05180

9. Di-Trans,Poly-Cis-Decaprenyl-Diphosphate:Isopentenyl-Diphosphate, EC 2.5.1.31
   trans,trans,cis-Geranylgeranyl diphosphate + 7 Isopentenyldiphosphate -> 7 PPi + 7 H+ + Bactoprenyl diphosphate  (cytosol)
   Genes: sub:SUB0252

10. (E)-4-hydroxy-3-methylbut-2-en-1-yl-diphosphate:oxidized ferredoxin, EC 1.17.7.1
   2-C-methyl-D-erythritol2-4-cyclodiphosphate + 2 Reducedferredoxin + 2 H+ <-> 1-Hydroxy-2-methyl-2-butenyl 4-diphosphate + 2 Oxidizedferredoxin + H2O  (cytosol)
   Genes: azz:DEW08_08080

11. (E)-4-hydroxy-3-methylbut-2-en-1-yl diphosphate reductase, EC 1.17.1.2
   NADH + H+ + 1-Hydroxy-2-methyl-2-butenyl 4-diphosphate -> H2O + NAD + DMAPP  (cytosol)
   Genes: sth:STH1670

12. (E)-4-hydroxy-3-methylbut-2-en-1-yl diphosphate reductase, EC 1.17.1.2
   NADPH + H+ + 1-Hydroxy-2-methyl-2-butenyl 4-diphosphate -> H2O + NADP + Isopentenyldiphosphate  (cytosol)
   Genes: sth:STH1670

13. Cdp-Me Kinase, EC 2.7.1.148
   4--cytidine5-diphospho-2-C-methyl-D-erythritol + ATP <-> 2-phospho-4--cytidine5-diphospho-2-C-methyl-D-erythritol + ADP + H+  (cytosol)
   Genes: sub:SUB0109

Subsystem: Terpenoid backbone biosynthesis